AGORA 1.03 Staphylococcus xylosus NJ: Glyoxylate and dicarboxylate metabolism
Organism: Staphylococcus xylosus NJ
8 reactions and 18 genes.

1. Formate Dehydrogenase, EC 1.2.1.2
   Formate + Nicotinamide adenine dinucleotide => carbon dioxide + Nicotinamide adenine dinucleotide - reduced  (cytosol)
   Genes: ((g.31520.CDS.313)) or ((g.31520.CDS.845 or g.31520.CDS.1618)) or ((g.31520.CDS.957))

2. glu-L[c]:ferredoxin oxidoreductase (transaminating)
   Oxidized ferredoxin + 2 L-glutamate(1-) <=> 2-Oxoglutarate + Reduced ferredoxin + L-glutamine  (cytosol)
   Genes: 1262650.3.peg.817

3. Glyoxylate Oxidase
   glyoxylate + Water + Nicotinamide adenine dinucleotide => 2 proton + Nicotinamide adenine dinucleotide - reduced + oxalate(2-)  (cytosol)
   Genes: g.31520.CDS.756 or g.31520.CDS.1433 or g.31520.CDS.1098 or g.31520.CDS.1169 or g.31520.CDS.752 or g.31520.CDS.872 or g.31520.CDS.1437 or g.31520.CDS.86 or g.31520.CDS.58

4. Glycolate dehydrogenase (NAD), EC 1.1.1.26, 1.1.1.29, 1.1.1.79
   glyoxylate + proton + Nicotinamide adenine dinucleotide - reduced => glycolate + Nicotinamide adenine dinucleotide  (cytosol)
   Genes: ((g.31520.CDS.18 or g.31520.CDS.282) and (g.31520.CDS.282 or g.31520.CDS.18)) or ((g.31520.CDS.18 or g.31520.CDS.282))

5. Glycolate Dehydrogenase (NADP), EC 1.1.1.79
   glyoxylate + proton + Nicotinamide adenine dinucleotide phosphate - reduced => glycolate + Nicotinamide adenine dinucleotide phosphate  (cytosol)
   Genes: (g.31520.CDS.18 or g.31520.CDS.282) and (g.31520.CDS.18 or g.31520.CDS.282)

6. Phosphoglycolate Phosphatase, EC 3.1.3.18
   2-phosphonatoglycolate(3-) + Water => glycolate + hydrogenphosphate  (cytosol)
   Genes: g.31520.CDS.927

7. tartronate semialdehyde reductase, EC 1.1.1, 1.1.1.60
   2-Hydroxy-3-oxopropanoate + proton + Nicotinamide adenine dinucleotide - reduced <=> D-glycerate + Nicotinamide adenine dinucleotide  (cytosol)
   Genes: ((g.31520.CDS.1276)) or ((g.31520.CDS.1276))

8. tartronate semialdehyde reductase, NADP
   2-Hydroxy-3-oxopropanoate + proton + Nicotinamide adenine dinucleotide phosphate - reduced => D-glycerate + Nicotinamide adenine dinucleotide phosphate  (cytosol)
   Genes: ((g.31520.CDS.1276)) or ((g.31520.CDS.1276))